Organism: Saccharomyces cerevisiae
Category: Metabolite Pathway / Metabolic

Summary
The biosynthesis of cardiolipin (CL) begins in the endoplasmic reticulum. Glycerone phosphate interacts with an NADPH resulting in the release of NADP and glycerol 3-phosphate. Glycerol 3-phosphate reacts with glycerol-3-phosphate O-acyltransferase resulting in the release of 1-acyl-sn-glycerol 3-phosphate (lysophosphatidic acid or LysoPA). The resulting compound reacts with an acyl-CoA via lysophosphatidate acyltransferase, resulting in the release of a phosphatidic acid (PA or 1,2-diacyl-sn-glycerol 3-phosphate). Phosphatidic acid is transported to the mitochondrial outer membrane. Once in, it gets transported into the mitochondrial inner membrane. The phosphatidic acid reacts with cytidine triphosphate through a phosphatidate cytidyltransferase resulting in the release of a CDP-diacylglycerol (CDP-DG). The resulting compound reacts with a glycerol 3-phosphate through a CDP-diacylglycerol-glycerol-3-phosphate 3-phosphatidyltransferase resulting in the release of cytidine monophosphate and phosphatidylglycerophosphate (PGP). PGP reacts with phosphatidylglycerophosphatase GEP4 resulting in the release of phosphatidylglycerol (PG). PG reacts with a CDP-DG through a cardiolipin synthase resulting in the release of CL and cytidine monophosphate. Cardiolipin remodelling begins with the removal of an acyl chain to form 1-monolysocardiolipin (1-MLCL) via the lipase Cld1p. This is followed by the enzyme Taz1p transferring an acyl chain from a phospholipid (e.g. phosphatidylcholine) to reform cardiolipin.

Steps
1. Hydrogen Ion + Glycerone phosphate + NADPH => NADP + Glycerol 3-phosphate
2. (2E)-Hexadecenoyl-CoA + Glycerol 3-phosphate => Coenzyme A + 1-palmitoylglycerol 3-phosphate; catalysed by Glycerol-3-phosphate O-acyltransferase (GPT2, SCT1)
3. Palmityl-CoA + 1-palmitoylglycerol 3-phosphate => Coenzyme A + PA(10:0/14:0); catalysed by oleoyl-CoA: lysophosphatidate acyltransferase (LOA1, ALE1, TGL4, SLC1, TGL5)
4. Transport: PA(10:0/14:0) [Mitochondrial Outer Membrane] => PA(10:0/14:0) [Inner Membrane]; transporter: Ups1/Mdm35p heterodimer (UPS1, MDM35)
5. Transport: PA(10:0/14:0) [Endoplasmic Reticulum] => PA(10:0/14:0) [Mitochondrial Outer Membrane]; transporter: ERMES COMPLEX (MMM1, MDM12, MDM10, MDM34)
6. PA(10:0/14:0) + Cytidine triphosphate + Hydrogen Ion => CDP-DG(10:0/14:0) + Pyrophosphate; catalysed by Phosphatidate cytidylyltransferase (CDS1, TAM41); EC 2.7.7.41
7. CDP-DG(10:0/14:0) + Glycerol 3-phosphate => Cytidine monophosphate + PGP(16:0/16:0) + Hydrogen Ion; catalysed by CDP-diacylglycerol--glycerol-3-phosphate 3-phosphatidyltransferase (PGS1); EC 2.7.8.5
8. Water + PGP(16:0/16:0) => PG(16:0/16:0) + Phosphate; catalysed by Phosphatidylglycerophosphatase GEP4, mitochondrial (GEP4); EC 3.1.3.27
9. PG(16:0/16:0) + CDP-DG(15:1(11Z)/27:1(11Z)) => Cytidine monophosphate + CL(10:0/14:0/15:1(11Z)/27:1(11Z)) + Hydrogen Ion; catalysed by Cardiolipin synthase (CMP-forming) (CRD1); EC 2.7.8.41
10. CL(10:0/14:0/15:1(11Z)/27:1(11Z)) => CL(10:0/14:0/15:1(11Z)/27:1(11Z)) (the change is not specified)
11. CL(10:0/14:0/15:1(11Z)/27:1(11Z)) => 1-MLCL(0:0/16:0/16:0/16:0); catalysed by lipase Cldp1 (CENPK1137D_3078)
12. 1-MLCL(0:0/16:0/16:0/16:0) => 2-MLCL(16:0/16:0/16:0/0:0)
13. 2-MLCL(16:0/16:0/16:0/0:0) => 2-MLCL(16:0/16:0/16:0/0:0) (the change is not specified)
14. 2-MLCL(16:0/16:0/16:0/0:0) => CL(10:0/14:0/15:1(11Z)/27:1(11Z)); catalysed by transacylase Taz1p (CENPK1137D_1833)

Proteins
Glycerol-3-phosphate O-acyltransferase 2 (GPT2, P36148); Glycerol-3-phosphate O-acyltransferase 1 (SCT1, P32784); acyl-CoA:lyso-phospholipid acyltransferase (ALE1, Q08548); Probable 1-acyl-sn-glycerol-3-phosphate acyltransferase (SLC1, P33333); Lipase 4 (TGL4, P36165); Lysophosphatidic acid:oleoyl-CoA acyltransferase 1 (LOA1, Q06508); Lipase 5 (TGL5, Q12043); CDP-diacylglycerol--glycerol-3-phosphate 3-phosphatidyltransferase (PGS1, P25578); Phosphatidate cytidylyltransferase, mitochondrial (TAM41, P53230); Phosphatidylglycerophosphatase GEP4, mitochondrial (GEP4, P38812); Protein UPS1, mitochondrial (UPS1, Q05776); Mitochondrial distribution and morphology protein 34 (MDM34, P53083); Phosphatidate cytidylyltransferase (CDS1, P38221); Mitochondrial distribution and morphology protein 35 (MDM35, O60200); Maintenance of mitochondrial morphology protein 1 (MMM1, P41800); Mitochondrial distribution and morphology protein 10 (MDM10, P18409); Mitochondrial distribution and morphology protein 12 (MDM12, Q92328); Cardiolipin synthase (CMP-forming) (CRD1, Q07560); lipase Cldp1 (CENPK1137D_3078, N1P9W4); transacylase Taz1p (CENPK1137D_1833, N1NWI7)

Metabolites
(2E)-Hexadecenoyl-CoA; 1-MLCL(0:0/16:0/16:0/16:0); 1-palmitoylglycerol 3-phosphate; 2-MLCL(16:0/16:0/16:0/0:0); CDP-DG(10:0/14:0); CDP-DG(15:1(11Z)/27:1(11Z)); CL(10:0/14:0/15:1(11Z)/27:1(11Z)); Coenzyme A; Cytidine monophosphate; Cytidine triphosphate; Glycerol 3-phosphate; Glycerone phosphate; Hydrogen Ion; NADP; NADPH; PA(10:0/14:0); PG(16:0/16:0); PGP(16:0/16:0); Palmityl-CoA; Phosphate; Pyrophosphate; Water

References
PMID 8196651, PMID 7961476, PMID 15210723, PMID 7476212, PMID 8789261, PMID 9169874, PMID 11544256, PMID 8196765, PMID 24374639, PMID 7608137, PMID 1332308, PMID 8972579, PMID 8203164

Pathway: Cardiolipin Biosynthesis CL(10:0/14:0/15:1(11Z)/27:1(11Z)) (SMP0003272, PW004070)